# Phospholipid Biosynthesis CL(14:0/16:1(9Z)/14:0/19:0cycw7) (SMP0001057, PW001041)

Organism: Escherichia coli
Category: Metabolite Pathway / Metabolic

## Reactions
1. Dihydroxyacetone phosphate + Hydrogen Ion + NADPH => NADP + Glycerol 3-phosphate; catalysed by glycerol-3-phosphate dehydrogenase (aerobic) (gpsA); EC 1.1.1.94
2. Acyl carrier protein (acpP) + Glycerol 3-phosphate => Acyl carrier protein (acpP) + LPA(18:1(9Z)/0:0); catalysed by Glycerol-3-phosphate acyltransferase (plsB)
3. LPA(18:1(9Z)/0:0) + Stearoyl-CoA => Coenzyme A + DG(19:1(9Z)/18:1(9Z)/0:0); catalysed by 1-acyl-sn-glycerol-3-phosphate acyltransferase (plsC)
4. Cytidine triphosphate + Hydrogen Ion + DG(19:1(9Z)/18:1(9Z)/0:0) => CDP-DG(19:1(9Z)/18:1(9Z)) + Pyrophosphate; catalysed by Phosphatidate cytidylyltransferase (cdsA)
5. CDP-DG(19:1(9Z)/18:1(9Z)) + Glycerol 3-phosphate => Cytidine monophosphate + Hydrogen Ion + PGP(18:1(9Z)/18:1(9Z)); catalysed by CDP-diacylglycerol--glycerol-3-phosphate 3-phosphatidyltransferase (pgsA)
6. CDP-DG(19:1(9Z)/18:1(9Z)) + L-Serine => Cytidine monophosphate + Hydrogen Ion + PS(19:iso/18:1(9Z)); catalysed by CDP-diacylglycerol--serine O-phosphatidyltransferase (pssA)
7. Acyl carrier protein (acpP) + LPA(18:1(9Z)/0:0) => Acyl carrier protein (acpP) + DG(19:1(9Z)/18:1(9Z)/0:0); catalysed by 1-acyl-sn-glycerol-3-phosphate acyltransferase (plsC)
8. Octadecenoyl-CoA (N-C18:1CoA) + Glycerol 3-phosphate => Coenzyme A + LPA(18:1(9Z)/0:0); catalysed by Glycerol-3-phosphate acyltransferase (plsB)
9. Water + PGP(14:0/14:0) => PG(14:0/14:0) + Phosphate; catalysed by phosphatidylglycerophosphatase (pgpB, pgpA)
10. PG(14:0/14:0) => Glycerol + CL(14:0/14:0/14:0/14:0); catalysed by cardiolipin synthase (clsB, clsA)
11. Hydrogen Ion + PS(16:1(9Z)/19:iso) => Carbon dioxide + PE(16:1(9Z)/19:iso); catalysed by Phosphatidylserine decarboxylase proenzyme (psd); EC 4.1.1.65
12. PG(14:0/14:0) + PE(16:1(9Z)/19:iso) => Ethanolamine + CL(14:0/16:1(9Z)/14:0/19:0cycv8c); catalysed by cardiolipin synthase c (clsC)

## Linked pathways
glycolysis and pyruvate dehydrogenase (SMP00807)

## Proteins
1-acyl-sn-glycerol-3-phosphate acyltransferase (plsC, P26647); Cardiolipin synthase (clsA, P0A6H8); Glycerol-3-phosphate dehydrogenase [NAD(P)+] (gpsA, P0A6S7); Phosphatidylglycerophosphatase A (pgpA, P18200); CDP-diacylglycerol--serine O-phosphatidyltransferase (pssA, P23830); Putative cardiolipin synthase ybhO (clsB, P0AA84); Acyl carrier protein (acpP, P0A6A8); Glycerol-3-phosphate acyltransferase (plsB, P0A7A7); CDP-diacylglycerol--glycerol-3-phosphate 3-phosphatidyltransferase (pgsA, P0ABF8); cardiolipin synthase c (clsC, P75919); Phosphatidate cytidylyltransferase (cdsA, P0ABG1); Phosphatidylserine decarboxylase proenzyme (psd, P0A8K1); Phosphatidylglycerophosphatase B (pgpB, P0A924)

## Metabolites
CDP-DG(19:1(9Z)/18:1(9Z)); CL(14:0/14:0/14:0/14:0); CL(14:0/16:1(9Z)/14:0/19:0cycv8c); Carbon dioxide; Coenzyme A; Cytidine monophosphate; Cytidine triphosphate; DG(19:1(9Z)/18:1(9Z)/0:0); Dihydroxyacetone phosphate; Ethanolamine; Glycerol; Glycerol 3-phosphate; Hydrogen Ion; L-Serine; LPA(18:1(9Z)/0:0); NADP; NADPH; Octadecenoyl-CoA (N-C18:1CoA); PE(16:1(9Z)/19:iso); PG(14:0/14:0); PGP(14:0/14:0); PGP(18:1(9Z)/18:1(9Z)); PS(16:1(9Z)/19:iso); PS(19:iso/18:1(9Z)); Phosphate; Pyrophosphate; Stearoyl-CoA; Water

## Description
Phospholipids are membrane components in E. coli. The major phospholipids of E. coli are phosphatidylethanolamine, phosphatidylglycerol, and cardiolipin. All phospholipids contain sn-glycerol-3-phosphate esterified with fatty acids at the sn-1 and sn-2 positions. The reaction starts from a glycerone phosphate (dihydroxyacetone phosphate) produced in glycolysis. The glycerone phosphate is transformed into an sn-glycerol 3-phosphate (glycerol 3 phosphate) by NADPH-driven glycerol-3-phosphate dehydrogenase. sn-Glycerol 3-phosphate is transformed to a 1-acyl-sn-glycerol 3-phosphate (lysophosphatidic acid). This can be achieved by an sn-glycerol-3-phosphate acyltransferase that interacts either with a long-chain acyl-CoA or with an acyl-[acp]. The 1-acyl-sn-glycerol 3-phosphate is transformed into a 1,2-diacyl-sn-glycerol 3-phosphate (phosphatidic acid) through a 1-acylglycerol-3-phosphate O-acyltransferase. This compound is then converted into a CPD-diacylglycerol through a CTP phosphatidate cytididyltransferase. CPD-diacylglycerol can be transformed either into an L-1-phosphatidylserine or an L-1-phosphatidylglycerol-phosphate through a phosphatidylserine synthase or a phosphatidylglycerophosphate synthase, respectively. The L-1-phosphatidylserine transforms into L-1-phosphatidylethanolamine through a phosphatidylserine decarboxylase. On the other hand, L-1-phosphatidylglycerol-phosphate gets transformed into an L-1-phosphatidyl-glycerol through a phosphatidylglycerophosphatase. These 2 products combine to produce a cardiolipin and an ethanolamine. The L-1 phosphatidyl-glycerol can also interact with cardiolipin synthase resulting in a glycerol and a cardiolipin.

## References
PMID 26443744, PMID 8041620, PMID 9278503, PMID 16738553, PMID 10074094, PMID 6251087, PMID 6997313, PMID 1557036, PMID 2995358, PMID 2002065, PMID 9205837, PMID 3042771, PMID 7610040, PMID 3003065, PMID 8195097, PMID 9097040, PMID 2846511, PMID 8940025